Cardiolipin Biosynthesis CL(a-13:0/i-21:0/i-14:0/a-21:0)[rac] (SMP0529202)

Organism: Mus musculus
Category: Metabolite Pathway / Metabolic

Description
Cardiolipin (CL) is an important component of the inner mitochondrial membrane where it constitutes about 20% of the total lipid composition. It is essential for the optimal function of numerous enzymes that are involved in mitochondrial energy metabolism (Wikipedia). Cardiolipin biosynthesis occurs mainly in the mitochondria, but there also exists an alternative synthesis route for CDP-diacylglycerol that takes place in the endoplasmic reticulum. This second route may supplement this pathway. All membrane-localized enzymes are coloured dark green in the image. First, dihydroxyacetone phosphate (or glycerone phosphate) from glycolysis is used by the cytosolic enzyme glycerol-3-phosphate dehydrogenase [NAD(+)] to synthesize sn-glycerol 3-phosphate. Second, the mitochondrial outer membrane enzyme glycerol-3-phosphate acyltransferase esterifies an acyl-group to the sn-1 position of sn-glycerol 3-phosphate to form 1-acyl-sn-glycerol 3-phosphate (lysophosphatidic acid or LPA). Third, the enzyme 1-acyl-sn-glycerol-3-phosphate acyltransferase converts LPA into phosphatidic acid (PA or 1,2-diacyl-sn-glycerol 3-phosphate) by esterifying an acyl-group to the sn-2 position of the glycerol backbone. PA is then transferred to the inner mitochondrial membrane to continue cardiolipin synthesis. Fourth, magnesium-dependent phosphatidate cytidylyltransferase catalyzes the conversion of PA into CDP-diacylglycerol. Fifth, CDP-diacylglycerol--glycerol-3-phosphate 3-phosphatidyltransferase synthesizes phosphatidylglycerophosphate (PGP). Sixth, phosphatidylglycerophosphatase and protein-tyrosine phosphatase dephosphorylates PGP to form phosphatidylglycerol (PG). Last, cardiolipin synthase catalyzes the synthesis of cardiolipin by transferring a phosphatidyl group from a second CDP-diacylglycerol to PG. It requires a divalent metal cation cofactor.

Proteins
Glycerol-3-phosphate dehydrogenase [NAD(+)], cytoplasmic (Gpd1, P13707); Glycerol-3-phosphate dehydrogenase [NAD(+)], cytoplasmic (Gpd1, Q5DTS5); 1-Acyl-sn-glycerol-3-phosphate acyltransferase epsilon (Agpat5, Q9D1E8); 1-acyl-sn-glycerol-3-phosphate acyltransferase epsilon (Agpat5, Q8CGN6); Phosphatidate cytidylyltransferase 2 (Cds2, Q99L43); Phosphatidate cytidylyltransferase 2 (Cds2, Q6NSU1); CDP-diacylglycerol--glycerol-3-phosphate 3-phosphatidyltransferase, mitochondrial (Pgs1, Q8BHF7); CDP-diacylglycerol--glycerol-3-phosphate 3-phosphatidyltransferase, mitochondrial (Pgs1, Q8R4R7); Phosphatidylglycerophosphatase and protein-tyrosine phosphatase 1 (Ptpmt1, Q66GT5); Phosphatidylglycerophosphatase and protein-tyrosine phosphatase 1 (Ptpmt1, Q9D622); Glycerol-3-phosphate acyltransferase; Cardiolipin synthase

Genes in the diagram
Gpam, Crls1

Metabolites
Anteisotridecanoyl-CoA; CDP-DG(a-13:0/i-21:0); CDP-DG(i-14:0/a-21:0); Coenzyme A; Cytidine monophosphate; Cytidine triphosphate; Dihydroxyacetone phosphate; Glycerol 3-phosphate; Hydrogen Ion; Isoheneicosanoyl-CoA; LysoPA(a-13:0/0:0); NAD; NADH; PA(a-13:0/i-21:0); PG(16:0/16:0); PGP(a-13:0/i-21:0); Phosphate; Pyrophosphate; Water

Reactions among these elements
1. Dihydroxyacetone phosphate + NADH => Glycerol 3-phosphate + NAD; enzyme: Glycerol-3-phosphate dehydrogenase [NAD(+)], cytoplasmic (Gpd1)
2. Anteisotridecanoyl-CoA + Glycerol 3-phosphate => Coenzyme A + LysoPA(a-13:0/0:0); enzyme: Glycerol-3-phosphate acyltransferase
3. LysoPA(a-13:0/0:0) + Isoheneicosanoyl-CoA => PA(a-13:0/i-21:0) + Coenzyme A; enzyme: 1-Acyl-sn-glycerol-3-phosphate acyltransferase epsilon
4. Cytidine triphosphate + PA(a-13:0/i-21:0) => Pyrophosphate + CDP-DG(a-13:0/i-21:0); enzyme: Phosphatidate cytidylyltransferase 2
5. CDP-DG(a-13:0/i-21:0) + Glycerol 3-phosphate => PGP(a-13:0/i-21:0) + Cytidine monophosphate; enzyme: CDP-diacylglycerol--glycerol-3-phosphate 3-phosphatidyltransferase, mitochondrial

References
PMID 3027100, PMID 3755721, PMID 3015943, PMID 1721057, PMID 16682971, PMID 16141072